One subsystem of blankName (saracardoso/Metabolic_Models), a genome-scale metabolic model of Homo sapiens: 32 reactions and 15 genes.

- H+ + malonyl-CoA + oleoyl-CoA → 3-oxo-11-cis-eicosenoyl-CoA + CO2 + CoA in the cytosol. MAR02305 (EC 2.3.1.199), encoded by ELOVL5 or ELOVL1 or ELOVL4 or ELOVL3 or ELOVL7 or ELOVL6 or ELOVL2. PMID 10970790.
- 3-oxo-11-cis-eicosenoyl-CoA + H+ + NADPH → 3(S)-hydroxy-11-cis-eicosenoyl-CoA + NADP+ in the cytosol. MAR02307 (EC 1.1.1.330), encoded by HSD17B12. PMID 10970790.
- 3(S)-hydroxy-11-cis-eicosenoyl-CoA → H2O + trans,cis-2,11-eicosadienoyl-CoA in the cytosol. MAR02309 (EC 4.2.1.134), encoded by HACD3 or HIGD2A or HACD1 or HACD4 or HACD2. PMID 10970790.
- H+ + NADPH + trans,cis-2,11-eicosadienoyl-CoA → (11Z)-eicosenoyl-CoA + NADP+ in the cytosol. MAR02311 (EC 1.3.1.93), encoded by TECR or TECRL. PMID 10970790.
- (11Z)-eicosenoyl-CoA + H+ + malonyl-CoA → 3-oxo-13cis-docosenoyl-CoA + CO2 + CoA in the cytosol. MAR02315 (EC 2.3.1.199), encoded by ELOVL5 or ELOVL1 or ELOVL4 or ELOVL3 or ELOVL7 or ELOVL6 or ELOVL2. PMID 10970790.
- 3-oxo-13cis-docosenoyl-CoA + H+ + NADPH → 3(S)-hydroxy-13-cis-docosenoyl-CoA + NADP+ in the cytosol. MAR02317 (EC 1.1.1.330), encoded by HSD17B12. PMID 10970790.
- 3(S)-hydroxy-13-cis-docosenoyl-CoA → H2O + trans,cis-2,13-docosadienoyl-CoA in the cytosol. MAR02319 (EC 4.2.1.134), encoded by HACD3 or HIGD2A or HACD1 or HACD4 or HACD2. PMID 10970790.
- H+ + NADPH + trans,cis-2,13-docosadienoyl-CoA → (13Z)-docosenoyl-CoA + NADP+ in the cytosol. MAR02321 (EC 1.3.1.93), encoded by TECR or TECRL. PMID 10970790.
- (13Z)-docosenoyl-CoA + H+ + malonyl-CoA → 3-oxo-cis-15-tetracosaenoyl-CoA + CO2 + CoA in the cytosol. MAR02324 (EC 2.3.1.199), encoded by ELOVL5 or ELOVL1 or ELOVL4 or ELOVL3 or ELOVL7 or ELOVL6 or ELOVL2. PMID 10970790.
- 3-oxo-cis-15-tetracosaenoyl-CoA + H+ + NADPH → 3(S)-hydroxy-cis-15-tetracosaenoyl-CoA + NADP+ in the cytosol. MAR02326 (EC 1.1.1.330), encoded by HSD17B12. PMID 10970790.
- 3(S)-hydroxy-cis-15-tetracosaenoyl-CoA → H2O + trans,cis-2,15-tetracosadienoyl-CoA in the cytosol. MAR02328 (EC 4.2.1.134), encoded by HACD3 or HIGD2A or HACD1 or HACD4 or HACD2. PMID 10970790.
- H+ + NADPH + trans,cis-2,15-tetracosadienoyl-CoA → (15Z)-tetracosenoyl-CoA + NADP+ in the cytosol. MAR02330 (EC 1.3.1.93), encoded by TECR or TECRL. PMID 10970790.
- (15Z)-tetracosenoyl-CoA + H+ + malonyl-CoA → 3-oxo-hexacosenoyl-CoA + CO2 + CoA in the cytosol. MAR02332 (EC 2.3.1.199), encoded by ELOVL5 or ELOVL1 or ELOVL4 or ELOVL3 or ELOVL7 or ELOVL6 or ELOVL2. PMID 10970790.
- 3-oxo-hexacosenoyl-CoA + H+ + NADPH → 3(S)-hydroxy-hexacosenoyl-CoA + NADP+ in the cytosol. MAR02334 (EC 1.1.1.330), encoded by HSD17B12. PMID 10970790.
- 3(S)-hydroxy-hexacosenoyl-CoA → H2O + trans,cis-2,17-hexacosadienoyl-CoA in the cytosol. MAR02336 (EC 4.2.1.134), encoded by HACD3 or HIGD2A or HACD1 or HACD4 or HACD2. PMID 10970790.
- H+ + NADPH + trans,cis-2,17-hexacosadienoyl-CoA → hexacosenoyl-CoA + NADP+ in the cytosol. MAR02338 (EC 1.3.1.93), encoded by TECR or TECRL. PMID 10970790.
- cis-vaccenoyl-CoA + H+ + malonyl-CoA → 3-oxo-13-cis-eicosenoyl-CoA + CO2 + CoA in the cytosol. MAR02342 (EC 2.3.1.199), encoded by ELOVL5 or ELOVL1 or ELOVL4 or ELOVL3 or ELOVL7 or ELOVL6 or ELOVL2. PMID 10970790.
- 3-oxo-13-cis-eicosenoyl-CoA + H+ + NADPH → 3(S)-hydroxy-13-cis-eicosenoyl-CoA + NADP+ in the cytosol. MAR02343 (EC 1.1.1.330), encoded by HSD17B12. PMID 10970790.
- 3(S)-hydroxy-13-cis-eicosenoyl-CoA → H2O + trans,cis-2,13-eicosadienoyl-CoA in the cytosol. MAR02344 (EC 4.2.1.134), encoded by HACD3 or HIGD2A or HACD1 or HACD4 or HACD2. PMID 10970790.
- H+ + NADPH + trans,cis-2,13-eicosadienoyl-CoA → (13Z)-eicosenoyl-CoA + NADP+ in the cytosol. MAR02345 (EC 1.3.1.93), encoded by TECR or TECRL. PMID 10970790.
- (7Z)-octadecenoyl-CoA + H+ + malonyl-CoA → 3-oxo-9-cis-eicosenoyl-CoA + CO2 + CoA in the cytosol. MAR02347 (EC 2.3.1.199), encoded by ELOVL5 or ELOVL1 or ELOVL4 or ELOVL3 or ELOVL7 or ELOVL6 or ELOVL2. PMID 10970790.
- 3-oxo-9-cis-eicosenoyl-CoA + H+ + NADPH → 3(S)-hydroxy-9-cis-eicosenoyl-CoA + NADP+ in the cytosol. MAR02348 (EC 1.1.1.330), encoded by HSD17B12. PMID 10970790.
- 3(S)-hydroxy-9-cis-eicosenoyl-CoA → H2O + trans,cis-2,9-eicosadienoyl-CoA in the cytosol. MAR02349 (EC 4.2.1.134), encoded by HACD3 or HIGD2A or HACD1 or HACD4 or HACD2. PMID 10970790.
- H+ + NADPH + trans,cis-2,9-eicosadienoyl-CoA → 9-eicosenoyl-CoA + NADP+ in the cytosol. MAR02350 (EC 1.3.1.93), encoded by TECR or TECRL. PMID 10970790.
- 9-eicosenoyl-CoA + H+ + malonyl-CoA → 3-oxo-11cis-docosenoyl-CoA + CO2 + CoA in the cytosol. MAR02353 (EC 2.3.1.199), encoded by ELOVL5 or ELOVL1 or ELOVL4 or ELOVL3 or ELOVL7 or ELOVL6 or ELOVL2. PMID 10970790.
- 3-oxo-11cis-docosenoyl-CoA + H+ + NADPH → 3(S)-hydroxy-11-cis-docosenoyl-CoA + NADP+ in the cytosol. MAR02354 (EC 1.1.1.330), encoded by HSD17B12. PMID 10970790.
- 3(S)-hydroxy-11-cis-docosenoyl-CoA → H2O + trans,cis-2,11-docosadienoyl-CoA in the cytosol. MAR02355 (EC 4.2.1.134), encoded by HACD3 or HIGD2A or HACD1 or HACD4 or HACD2. PMID 10970790.
- H+ + NADPH + trans,cis-2,11-docosadienoyl-CoA → (11Z)-docosenoyl-CoA + NADP+ in the cytosol. MAR02356 (EC 1.3.1.93), encoded by TECR or TECRL. PMID 10970790.
- (6Z,9Z)-octadecadienoyl-CoA + H+ + malonyl-CoA → 3-oxo-eicosadienoyl-CoA + CO2 + CoA in the cytosol. MAR02361 (EC 2.3.1.199), encoded by ELOVL5 or ELOVL1 or ELOVL4 or ELOVL3 or ELOVL7 or ELOVL6 or ELOVL2. PMID 10970790.
- 3-oxo-eicosadienoyl-CoA + H+ + NADPH → 3(S)-hydroxy-3-oxo-eicosadienoyl-CoA + NADP+ in the cytosol. MAR02362 (EC 1.1.1.330), encoded by HSD17B12. PMID 10970790.
- 3(S)-hydroxy-3-oxo-eicosadienoyl-CoA → H2O + trans,cis-2,8,11-eicosatrienoyl-CoA in the cytosol. MAR02363 (EC 4.2.1.134), encoded by HACD3 or HIGD2A or HACD1 or HACD4 or HACD2. PMID 10970790.
- H+ + NADPH + trans,cis-2,8,11-eicosatrienoyl-CoA → (8Z,11Z)-eicosadienoyl-CoA + NADP+ in the cytosol. MAR02364 (EC 1.3.1.93), encoded by TECR or TECRL. PMID 10970790.

Genes: ELOVL5, ELOVL1, ELOVL4, ELOVL3, ELOVL7, ELOVL6, ELOVL2, HSD17B12, HACD3, HIGD2A, HACD1, HACD4, HACD2, TECR, TECRL

Subsystem: Fatty acid biosynthesis (unsaturated)